Glycolysis and Pyruvate Dehydrogenase (SMP0509792)

Organism: Escherichia coli O157:H7
Category: Metabolite Pathway / Metabolic

Summary
Fructose metabolism begins with the transport of beta-D-glucose 6-phosphate through a glucose PTS permease. This compound is isomerized by a glucose-6-phosphate isomerase resulting in fructose 6-phosphate. This compound can be phosphorylated by two different enzymes: a pyridoxal phosphatase/fructose 1,6-bisphosphatase or an ATP-driven 6-phosphofructokinase-1, resulting in fructose 1,6-biphosphate. This compound can either react with a fructose bisphosphate aldolase class 1 resulting in D-glyceraldehyde 3-phosphate and dihydroxyacetone phosphate or through a fructose biphosphate aldolase class 2 resulting in D-glyceraldehyde 3-phosphate. This compound can then either react in a reversible triosephosphate isomerase resulting in dihydroxyacetone phosphate or react with a phosphate through an NAD-dependent glyceraldehyde 3-phosphate dehydrogenase resulting in glyceric acid 1,3-biphosphate. This compound is dephosphorylated by a phosphoglycerate kinase resulting in 3-phosphoglyceric acid. This compound, in turn, can either react with a 2,3-bisphosphoglycerate-independent phosphoglycerate mutase or a 2,3-bisphosphoglycerate-independent phosphoglycerate mutase resulting in 2-phospho-D-glyceric acid. This compound interacts with an enolase resulting in a phosphoenolpyruvic acid and water. Phosphoenolpyruvic acid can react either through an AMP-driven phosphoenoylpyruvate synthase or an ADP-driven pyruvate kinase protein complex resulting in pyruvic acid. The pyruvic acid reacts with CoA through an NAD-driven pyruvate dehydrogenase complex resulting in carbon dioxide and an acetyl-CoA which gets incorporated into the TCA cycle pathway.

References
PMID 6235149, PMID 6310120, PMID 9097039, PMID 2546007, PMID 9278503, PMID 16738553, PMID 8905232, PMID 4942326, PMID 2513001, PMID 16516921, PMID 2674937, PMID 9023191, PMID 9097040, PMID 24745552, PMID 6092857, PMID 8346018, PMID 3135464, PMID 1964486